Glycerolipid metabolism in Mycoplasmoides pneumoniae 51494
Subsystem of 1263758.3 (emmamglass/PATHGENN), a genome-scale metabolic model of Mycoplasmoides pneumoniae 51494. It holds 5 reactions and 3 genes.
The model file names no subsystems; reactions are grouped by the subsystem or pathway that their identifiers have in BiGG, VMH, KEGG or MetaCyc, so a group may be only a fragment of its pathway.
The model names genes by KEGG entries, such as mpm:MPNA0500. These are probably homologs, not this organism's own genes.

reaction | equation | compartment | EC | gene rule | PMID
rxn00615_c: ATP:glycerol 3-phosphotransferase | Glycerol + ATP ⇌ ADP + H+ + Glycerol-3-phosphate | cytosol | 2.7.1.30 | mpm:MPNA0500 | -
rxn06219_c: UDPglucose:1,2-diacylglycerol 3-D-glucosyltransferase | 1,2-Diacyl-sn-glycerol + UDP-glucose ⇌ Glcbeta1->3acyl2Gro + UDP | cytosol | 2.4.1.157, 2.4.1.336 | mpn:MPN483 | -
rxn06671_c: Diglucosyl diacylglycerol synthase | Glcbeta1->3acyl2Gro + UDP-glucose ⇌ Diglucosyl-diacylglycerol + UDP | cytosol | 2.4.1.-, 2.4.1.315 | mpn:MPN483 | -
rxn15536_c: Diacylglycerol Acylhydrolase | H2O + 1,2-Diacyl-sn-glycerol ⇌ Glyceride + Carboxylic acid + H+ | cytosol | 3.1.1.3, 3.1.1.79 | uue:UUR10_0021 | -
rxn15315_c: Triacylglycerol acylhydrolase | Triglyceride + H2O ⇌ 1,2-Diacyl-sn-glycerol + Fatty acid + H+ | cytosol | 3.1.1.3 | uue:UUR10_0021 | -